Biosynthesis of secondary metabolites - Thermus scotoductus (part 2 of 2)
KEGG pathway tsc01110
Organism: Thermus scotoductus (Prokaryotes > Bacteria > Deinococcota > Thermus)
The steps and any description are KEGG's general ones. This genome's genes are matched to them by orthology.

## Further reactions
- Acetaldehyde <=> Acetate. Acetaldehyde + NAD+ + H2O <=> Acetate + NADH + H+ (R00710, EC 1.2.1.3). Catalysed by aldehyde dehydrogenase (NAD+): TSC_c16730.
- Acetate <=> Acetyl-CoA. ATP + Acetate + CoA <=> AMP + Diphosphate + Acetyl-CoA (R00235, EC 6.2.1.1). Catalysed by acetyl-CoA synthetase: acs1 (TSC_c07430), TSC_c07440, acs2 (TSC_c07450), acs3 (TSC_c08660).
- Propanoyl-CoA + Acetyl-CoA <=> 2-Methylacetoacetyl-CoA. Propanoyl-CoA + Acetyl-CoA <=> CoA + 2-Methylacetoacetyl-CoA (R00927, EC 2.3.1.16). Catalysed by acetyl-CoA acyltransferase: fadA1, fadA2.
- Malonyl-CoA <=> Dodecanoyl-[acyl-carrier protein]. Malonyl-CoA + Acetyl-CoA <=> Dodecanoyl-[acyl-carrier protein] (R11671). Catalysed by 3-oxoacyl-[acyl-carrier protein] reductase: fabG1 (TSC_c05850), fabG3 (TSC_c14740), TSC_c20150; enoyl-[acyl-carrier protein] reductase I: TSC_c24440; [acyl-carrier-protein] S-malonyltransferase: fabD.
- L-Aspartate <=> Oxaloacetate. L-Aspartate + 2-Oxoglutarate <=> Oxaloacetate + L-Glutamate (R00355, EC 2.6.1.1). Catalysed by aspartate aminotransferase: TSC_c24520.
- Oxaloacetate <=> Phosphoenolpyruvate. ATP + Oxaloacetate <=> ADP + Phosphoenolpyruvate + CO2 (R00341, EC 4.1.1.49). Catalysed by phosphoenolpyruvate carboxykinase (ATP): pckA (TSC_c00900).
- Pyruvate <=> Phosphoenolpyruvate. ATP + Pyruvate + H2O <=> AMP + Phosphoenolpyruvate + Orthophosphate (R00199, EC 2.7.9.2). Catalysed by pyruvate, water dikinase: ppsA (TSC_c21600).
- Pyruvate <=> Phosphoenolpyruvate. ATP + Pyruvate <=> ADP + Phosphoenolpyruvate (R00200, EC 2.7.1.40). Catalysed by pyruvate kinase: pyk (TSC_c00040).
- Pyruvate <=> Acetyl-CoA. Pyruvate + CoA + NAD+ <=> Acetyl-CoA + CO2 + NADH + H+ (R00209, EC 1.2.1.104). Catalysed by pyruvate dehydrogenase E1 component subunit alpha: pdhA (TSC_c13490); pyruvate dehydrogenase E1 component subunit beta: pdhB (TSC_c13480); pyruvate dehydrogenase E1 component: aceE (TSC_c01200); dihydrolipoyl dehydrogenase: lpdA1, lpdA2; pyruvate dehydrogenase E2 component (dihydrolipoyllysine-residue acetyltransferase): TSC_c01210.
- Pyruvate <=> Acetyl-CoA. 2 Reduced ferredoxin + Acetyl-CoA + CO2 + 2 H+ <=> 2 Oxidized ferredoxin + Pyruvate + CoA (R01196, EC 1.2.7.1, 1.2.7.11). Catalysed by 2-oxoglutarate/2-oxoacid ferredoxin oxidoreductase subunit alpha: TSC_c00740; 2-oxoglutarate/2-oxoacid ferredoxin oxidoreductase subunit beta: TSC_c00750; pyruvate-ferredoxin/flavodoxin oxidoreductase: nifJ (TSC_c13110).
- 4-Coumarate <=> 4-Hydroxystyrene. 4-Coumarate <=> 4-Hydroxystyrene + CO2 (R02952, EC 4.1.1.102). Catalysed by flavin prenyltransferase: TSC_c01820.
- L-Tyrosine <=> 3-(4-Hydroxyphenyl)pyruvate. L-Tyrosine + 2-Oxoglutarate <=> 3-(4-Hydroxyphenyl)pyruvate + L-Glutamate (R00734, EC 2.6.1.1, 2.6.1.9). Catalysed by aspartate aminotransferase: TSC_c24520; histidinol-phosphate aminotransferase: TSC_c10570.
- Isopentenyl diphosphate + Geranyl diphosphate <=> 2-cis,6-trans-Farnesyl diphosphate. Geranyl diphosphate + Isopentenyl diphosphate <=> 2-cis,6-trans-Farnesyl diphosphate + Diphosphate (R08528, EC 2.5.1.68). Catalysed by short-chain Z-isoprenyl diphosphate synthase: uppS (TSC_c01840).
- Dimethylallyl diphosphate <=> tRNA containing 6-isopentenyladenosine. Dimethylallyl diphosphate + tRNA adenine <=> Diphosphate + tRNA containing 6-isopentenyladenosine (R01122, EC 2.5.1.75). Catalysed by tRNA dimethylallyltransferase: miaA (TSC_c14360).
- Dimethylallyl diphosphate <=> 1-Hydroxy-2-methyl-2-butenyl 4-diphosphate. Dimethylallyl diphosphate + 2 Oxidized ferredoxin + H2O <=> 1-Hydroxy-2-methyl-2-butenyl 4-diphosphate + 2 Reduced ferredoxin + 2 H+ (R08210, EC 1.17.7.4). Catalysed by 4-hydroxy-3-methylbut-2-en-1-yl diphosphate reductase: ispH.
- Chorismate <=> 3-[(1-Carboxyvinyl)oxy]benzoate. Chorismate <=> 3-[(1-Carboxyvinyl)oxy]benzoate + H2O (R10666, EC 4.2.1.151). Catalysed by chorismate dehydratase: TSC_c07240.
- 3-[(1-Carboxyvinyl)oxy]benzoate <=> 6-Amino-6-deoxyfutalosine. S-Adenosyl-L-methionine + 3-[(1-Carboxyvinyl)oxy]benzoate + H2O <=> 6-Amino-6-deoxyfutalosine + L-Methionine + HCO3- (R10667, EC 2.5.1.120). Catalysed by aminodeoxyfutalosine synthase: TSC_c07250.
- Dehypoxanthine futalosine <=> Cyclic dehypoxanthine futalosine. Dehypoxanthine futalosine + S-Adenosyl-L-methionine <=> Cyclic dehypoxanthine futalosine + 5'-Deoxyadenosine + L-Methionine (R08588, EC 1.21.98.1). Catalysed by cyclic dehypoxanthinyl futalosine synthase: TSC_c17910.
- Cyclic dehypoxanthine futalosine <=> 1,4-Dihydroxy-6-naphthoate. Cyclic dehypoxanthine futalosine <=> 1,4-Dihydroxy-6-naphthoate + Glycerone (R08589, EC 4.1.99.29). Catalysed by 5,8-dihydroxy-2-naphthoate synthase: TSC_c21990.
- 6-Amino-6-deoxyfutalosine <=> Futalosine. 6-Amino-6-deoxyfutalosine + H2O <=> Futalosine + Ammonia (R10695, EC 3.5.4.40). Catalysed by aminodeoxyfutalosine deaminase: TSC_c13360.
- Futalosine <=> Dehypoxanthine futalosine. Futalosine + H2O <=> Dehypoxanthine futalosine + Hypoxanthine (R08587, EC 3.2.2.26). Catalysed by futalosine hydrolase: TSC_c08340.
- 2-Oxoglutarate <=> (R)-2-Hydroxybutane-1,2,4-tricarboxylate. Acetyl-CoA + H2O + 2-Oxoglutarate <=> (R)-2-Hydroxybutane-1,2,4-tricarboxylate + CoA (R00271, EC 2.3.3.14). Catalysed by homocitrate synthase: lysS1 (TSC_c01850).
- (R)-2-Hydroxybutane-1,2,4-tricarboxylate <=> (Z)-But-1-ene-1,2,4-tricarboxylate. (R)-2-Hydroxybutane-1,2,4-tricarboxylate <=> (Z)-But-1-ene-1,2,4-tricarboxylate + H2O (R03444, EC 4.2.1.114). Catalysed by methanogen homoaconitase large subunit: hacA (TSC_c01880); methanogen homoaconitase small subunit: hacB (TSC_c01890).
- 2-Oxoglutarate <=> Succinyl-CoA. 2 Reduced ferredoxin + Succinyl-CoA + CO2 + 2 H+ <=> 2 Oxidized ferredoxin + 2-Oxoglutarate + CoA (R01197, EC 1.2.7.11, 1.2.7.3). Catalysed by 2-oxoglutarate/2-oxoacid ferredoxin oxidoreductase subunit alpha: TSC_c00740; 2-oxoglutarate/2-oxoacid ferredoxin oxidoreductase subunit beta: TSC_c00750.
- 2-Oxoglutarate <=> Succinyl-CoA. 2-Oxoglutarate + CoA + NAD+ <=> Succinyl-CoA + CO2 + NADH + H+ (R08549, EC 1.2.1.105). Catalysed by 2-oxoglutarate dehydrogenase E1 component: sucA (TSC_c02680); dihydrolipoyl dehydrogenase: lpdA1, lpdA2; 2-oxoglutarate dehydrogenase E2 component (dihydrolipoamide succinyltransferase): sucB (TSC_c02690).
- L-Glutamate <=> 2-Oxoglutarate. 2 L-Glutamate + NADP+ <=> L-Glutamine + 2-Oxoglutarate + NADPH + H+ (R00114, EC 1.4.1.13). Catalysed by glutamate synthase (NADPH) large chain: TSC_c20490.
- L-Glutamate <=> L-Glutamyl 5-phosphate. ATP + L-Glutamate <=> ADP + L-Glutamyl 5-phosphate (R00239, EC 2.7.2.11). Catalysed by glutamate 5-kinase: proB (TSC_c24720).
- L-Glutamate <=> N-Acetyl-L-glutamate. Acetyl-CoA + L-Glutamate <=> CoA + N-Acetyl-L-glutamate (R00259, EC 2.3.1.1). Catalysed by amino-acid N-acetyltransferase: TSC_c02760; glutamate N-acetyltransferase / amino-acid N-acetyltransferase: argJ (TSC_c15320).
- N-Acetyl-L-glutamate <=> N-Acetyl-L-glutamate 5-phosphate. ATP + N-Acetyl-L-glutamate <=> ADP + N-Acetyl-L-glutamate 5-phosphate (R02649, EC 2.7.2.8). Catalysed by acetylglutamate kinase: argB1 (TSC_c00670).
- Uroporphyrinogen I <=> Coproporphyrinogen I. Uroporphyrinogen I <=> Coproporphyrinogen I + 4 CO2 (R04972, EC 4.1.1.37). Catalysed by uroporphyrinogen decarboxylase: hemE.
- Coproporphyrinogen III <=> Coproporphyrin III. Coproporphyrinogen III + 3 Oxygen <=> Coproporphyrin III + 3 Hydrogen peroxide (R04178, EC 1.3.3.15). Catalysed by protoporphyrinogen/coproporphyrinogen III oxidase: hemG.
- Protoporphyrin <=> Magnesium protoporphyrin. ATP + Protoporphyrin + Magnesium cation + H2O <=> ADP + Orthophosphate + Magnesium protoporphyrin + 2 H+ (R03877, EC 6.6.1.1). Catalysed by magnesium chelatase subunit I: TSC_c09970.
- Heme <=> Heme O. Heme + H2O + trans,trans-Farnesyl diphosphate <=> Heme O + Diphosphate (R07411, EC 2.5.1.141). Catalysed by heme o synthase: TSC_c00910.
- 3-Phospho-D-glycerate <=> 3-Phospho-D-glyceroyl phosphate. ATP + 3-Phospho-D-glycerate <=> ADP + 3-Phospho-D-glyceroyl phosphate (R01512, EC 2.7.2.3). Catalysed by phosphoglycerate kinase: pgk (TSC_c13610).
- 3-Phospho-D-glycerate <=> 3-Phosphonooxypyruvate. 3-Phospho-D-glycerate + NAD+ <=> 3-Phosphonooxypyruvate + NADH + H+ (R01513, EC 1.1.1.95). Catalysed by D-3-phosphoglycerate dehydrogenase / 2-oxoglutarate reductase: serA (TSC_c10330).
- L-Serine <=> Pyruvate. L-Serine <=> Pyruvate + Ammonia (R00220, EC 4.3.1.17). Catalysed by L-serine dehydratase: sdaB (TSC_c08930), sdaA (TSC_c13830).
- L-Serine <=> O-Phospho-L-serine. O-Phospho-L-serine + H2O <=> L-Serine + Orthophosphate (R00582, EC 3.1.3.3). Catalysed by phosphoserine phosphatase: TSC_c23860.
- L-Cystathionine <=> L-Homocysteine. L-Cystathionine + H2O <=> L-Homocysteine + Ammonia + Pyruvate (R01286, EC 4.4.1.13). Catalysed by cysteine-S-conjugate beta-lyase: TSC_c23090.
- L-Homocysteine <=> L-Methionine. 5-Methyltetrahydrofolate + L-Homocysteine <=> Tetrahydrofolate + L-Methionine (R00946, EC 2.1.1.13). Catalysed by 5-methyltetrahydrofolate--homocysteine methyltransferase: metH (TSC_c14020).
- 2-(2'-Methylthio)ethylmalic acid <=> 3-(2'-Methylthio)ethylmalic acid (R08620, EC 4.2.1.170). Catalysed by 3-isopropylmalate/(R)-2-methylmalate dehydratase large subunit: leuC.
- 2-Oxo-5-methylthiopentanoic acid <=> Homomethionine. 2-Oxo-5-methylthiopentanoic acid + L-Amino acid <=> Homomethionine + 2-Oxo acid (R08622, EC 2.6.1.-). Catalysed by branched-chain amino acid aminotransferase: ilvE.
- D-Glycerate <=> 2-Phospho-D-glycerate. D-Glycerate + ATP <=> 2-Phospho-D-glycerate + ADP (R08572, EC 2.7.1.165). Catalysed by glycerate 2-kinase: ttuD (TSC_c05380).
- 2-Phospho-D-glycerate <=> Phosphoenolpyruvate. 2-Phospho-D-glycerate <=> Phosphoenolpyruvate + H2O (R00658, EC 4.2.1.11). Catalysed by enolase 1/2/3: eno (TSC_c00030).
- 2-Phospho-D-glycerate <=> 3-Phospho-D-glycerate (R01518, EC 5.4.2.11, 5.4.2.12). Catalysed by 2,3-bisphosphoglycerate-dependent phosphoglycerate mutase: TSC_c11670; 2,3-bisphosphoglycerate-independent phosphoglycerate mutase: TSC_c20110.
- Ammonia <=> L-Glutamine. L-Glutamine + H2O <=> L-Glutamate + Ammonia (R00256, EC 3.5.1.2, 6.3.5.5). Catalysed by carbamoyl-phosphate synthase large subunit: carB; carbamoyl-phosphate synthase small subunit: carA; phosphoribosylformylglycinamidine synthase subunit PurQ / glutaminase: purQ (TSC_c21810).
- L-Proline <=> (S)-1-Pyrroline-5-carboxylate. L-Proline + NAD+ <=> (S)-1-Pyrroline-5-carboxylate + NADH + H+ (R01248, EC 1.5.1.2). Catalysed by pyrroline-5-carboxylate reductase: proC (TSC_c17040).
- L-Proline <=> (S)-1-Pyrroline-5-carboxylate. L-Proline + NADP+ <=> (S)-1-Pyrroline-5-carboxylate + NADPH + H+ (R01251, EC 1.5.1.2). Catalysed by pyrroline-5-carboxylate reductase: proC.
- L-Proline <=> (S)-1-Pyrroline-5-carboxylate. L-Proline + Quinone <=> (S)-1-Pyrroline-5-carboxylate + Hydroquinone (R01253, EC 1.5.5.2). Catalysed by proline dehydrogenase: TSC_c22670.
- ATP + Glycerol <=> ADP + sn-Glycerol 3-phosphate (R00847, EC 2.7.1.30). Catalysed by glycerol kinase: glpK (TSC_c19190).
- Links D-Glyceraldehyde and D-Glycerate. D-Glyceraldehyde + NAD+ + H2O <=> D-Glycerate + NADH + H+ (R01752, EC 1.2.1.3). Catalysed by aldehyde dehydrogenase (NAD+): TSC_c16730.
- Phosphatidate <=> CDP-diacylglycerol. CTP + Phosphatidate <=> Diphosphate + CDP-diacylglycerol (R01799, EC 2.7.7.41). Catalysed by phosphatidate cytidylyltransferase: cdsA (TSC_c16990).
- Phosphatidate <=> 1-Acyl-sn-glycerol 3-phosphate. Phosphatidate + CoA <=> 1-Acyl-sn-glycerol 3-phosphate + Acyl-CoA (R02241, EC 2.3.1.51). Catalysed by 1-acyl-sn-glycerol-3-phosphate acyltransferase: TSC_c20240.
- 1,2-Diacyl-sn-glycerol <=> Phosphatidate. ATP + 1,2-Diacyl-sn-glycerol <=> ADP + Phosphatidate (R02240, EC 2.7.1.107). Catalysed by diacylglycerol kinase (ATP): TSC_c09310.
- ADP <=> ATP. ATP + NDP <=> ADP + Nucleoside triphosphate (R00331, EC 2.7.4.6). Catalysed by nucleoside-diphosphate kinase: ndk (TSC_c00100).
- L-Glutamate 5-semialdehyde <=> L-Glutamyl 5-phosphate. L-Glutamate 5-semialdehyde + Orthophosphate + NADP+ <=> L-Glutamyl 5-phosphate + NADPH + H+ (R03313, EC 1.2.1.41). Catalysed by glutamate-5-semialdehyde dehydrogenase: proA (TSC_c24710).
- N-Acetyl-L-glutamate 5-semialdehyde <=> N-Acetyl-L-glutamate 5-phosphate. N-Acetyl-L-glutamate 5-semialdehyde + Orthophosphate + NADP+ <=> N-Acetyl-L-glutamate 5-phosphate + NADPH + H+ (R03443, EC 1.2.1.38). Catalysed by N-acetyl-gamma-glutamyl-phosphate reductase: argC2 (TSC_c15330).
- S-Adenosylmethioninamine + Putrescine <=> Spermidine. S-Adenosylmethioninamine + Putrescine <=> 5'-Methylthioadenosine + Spermidine (R01920, EC 2.5.1.16). Catalysed by spermidine synthase: speE (TSC_c18100).
- sn-Glycerol 3-phosphate <=> Glycerone phosphate. sn-Glycerol 3-phosphate + NAD+ <=> Glycerone phosphate + NADH + H+ (R00842, EC 1.1.1.94). Catalysed by glycerol-3-phosphate dehydrogenase (NAD(P)+): gpsA (TSC_c03670).
- sn-Glycerol 3-phosphate <=> Glycerone phosphate. sn-Glycerol 3-phosphate + NADP+ <=> Glycerone phosphate + NADPH + H+ (R00844, EC 1.1.1.94). Catalysed by glycerol-3-phosphate dehydrogenase (NAD(P)+): gpsA.
- sn-Glycerol 3-phosphate <=> Glycerone phosphate. sn-Glycerol 3-phosphate + FAD <=> Glycerone phosphate + FADH2 (R00848, EC 1.1.5.3). Catalysed by glycerol-3-phosphate dehydrogenase: TSC_c19180.
- sn-Glycerol 3-phosphate <=> 1-Acyl-sn-glycerol 3-phosphate. Acyl phosphate + sn-Glycerol 3-phosphate <=> 1-Acyl-sn-glycerol 3-phosphate + Orthophosphate (R12241, EC 2.3.1.275). Catalysed by acyl phosphate:glycerol-3-phosphate acyltransferase: TSC_c07290, plsY (TSC_c08520), TSC_c09500.
- D-Ribulose 5-phosphate <=> D-Xylulose 5-phosphate (R01529, EC 5.1.3.1). Catalysed by ribulose-phosphate 3-epimerase: rpe (TSC_c19970).
- 2-Polyprenyl-6-methoxy-1,4-benzoquinone <=> 2-Polyprenyl-3-methyl-6-methoxy-1,4-benzoquinone. 2-Polyprenyl-6-methoxy-1,4-benzoquinone + S-Adenosyl-L-methionine <=> 2-Polyprenyl-3-methyl-6-methoxy-1,4-benzoquinone + S-Adenosyl-L-homocysteine (R08774). Catalysed by demethylmenaquinone methyltransferase / 2-methoxy-6-polyprenyl-1,4-benzoquinol methylase: ubiE.
- D-Fructose 6-phosphate <=> D-Fructose 1,6-bisphosphate. ATP + D-Fructose 6-phosphate <=> ADP + D-Fructose 1,6-bisphosphate (R00756, EC 2.7.1.11). Catalysed by 6-phosphofructokinase 1: pfkA (TSC_c24940).
- D-Fructose 1,6-bisphosphate <=> Glycerone phosphate + D-Glyceraldehyde 3-phosphate (R01068, EC 4.1.2.13). Catalysed by fructose 1,6-bisphosphate aldolase/phosphatase: TSC_c11920; fructose-bisphosphate aldolase, class II: fba (TSC_c19960).
- D-Glyceraldehyde 3-phosphate <=> Glycerone phosphate (R01015, EC 5.3.1.1). Catalysed by triosephosphate isomerase (TIM): tpiA (TSC_c13600).
- D-Glyceraldehyde 3-phosphate <=> 3-Phospho-D-glyceroyl phosphate. D-Glyceraldehyde 3-phosphate + Orthophosphate + NAD+ <=> 3-Phospho-D-glyceroyl phosphate + NADH + H+ (R01061, EC 1.2.1.12). Catalysed by glyceraldehyde 3-phosphate dehydrogenase (phosphorylating): gap (TSC_c13620).
- D-Glyceraldehyde 3-phosphate + D-Fructose 6-phosphate <=> D-Erythrose 4-phosphate + D-Xylulose 5-phosphate. D-Fructose 6-phosphate + D-Glyceraldehyde 3-phosphate <=> D-Erythrose 4-phosphate + D-Xylulose 5-phosphate (R01067, EC 2.2.1.1). Catalysed by transketolase: tkt (TSC_c19990).
- D-Glyceraldehyde 3-phosphate + Sedoheptulose 7-phosphate <=> D-Xylulose 5-phosphate + D-Ribose 5-phosphate. Sedoheptulose 7-phosphate + D-Glyceraldehyde 3-phosphate <=> D-Ribose 5-phosphate + D-Xylulose 5-phosphate (R01641, EC 2.2.1.1). Catalysed by transketolase: tkt.
- D-Ribose 5-phosphate <=> 5-Phospho-alpha-D-ribose 1-diphosphate. ATP + D-Ribose 5-phosphate <=> AMP + 5-Phospho-alpha-D-ribose 1-diphosphate (R01049, EC 2.7.6.1). Catalysed by ribose-phosphate pyrophosphokinase: prs1 (TSC_c19310), prs2 (TSC_c23260).
- D-Ribose 5-phosphate <=> D-Ribulose 5-phosphate (R01056, EC 5.3.1.6). Catalysed by ribose 5-phosphate isomerase A: rpiA (TSC_c17880).
- D-Glyceraldehyde 3-phosphate + Sedoheptulose 7-phosphate <=> D-Erythrose 4-phosphate + D-Fructose 6-phosphate. Sedoheptulose 7-phosphate + D-Glyceraldehyde 3-phosphate <=> D-Erythrose 4-phosphate + D-Fructose 6-phosphate (R08575, EC 2.2.1.2). Catalysed by transaldolase: TSC_c15580.
- D-Fructose 6-phosphate <=> D-Fructose 1,6-bisphosphate. D-Fructose 1,6-bisphosphate + H2O <=> D-Fructose 6-phosphate + Orthophosphate (R00762, EC 3.1.3.11). Catalysed by fructose 1,6-bisphosphate aldolase/phosphatase: TSC_c11920; fructose-1,6-bisphosphatase II: glpX (TSC_c18750).
- L-2-Aminoadipate <=> 2-Oxoadipate. L-2-Aminoadipate + 2-Oxoglutarate <=> 2-Oxoadipate + L-Glutamate (R01939, EC 2.6.1.39). Catalysed by 2-aminoadipate transaminase: TSC_c05810.
- 2-Oxoadipate <=> Glutaryl-CoA. 2-Oxoadipate + CoA + NAD+ <=> Glutaryl-CoA + CO2 + NADH + H+ (R01933, EC 1.2.1.-). Catalysed by dihydrolipoyl dehydrogenase: lpdA1, lpdA2; 2-oxoglutarate dehydrogenase E2 component (dihydrolipoamide succinyltransferase): sucB.
- Glutaryl-CoA <=> Crotonoyl-CoA. Glutaryl-CoA + Electron-transferring flavoprotein <=> Crotonoyl-CoA + Reduced electron-transferring flavoprotein + CO2 (R02488, EC 1.3.8.6). Catalysed by glutaryl-CoA dehydrogenase: TSC_c18210.
- Indole <=> L-Tryptophan. L-Serine + Indole <=> L-Tryptophan + H2O (R00674, EC 4.2.1.20). Catalysed by tryptophan synthase alpha chain: trpA; tryptophan synthase beta chain: trpB.
- S-Adenosyl-L-methionine <=> S-Adenosylmethioninamine. S-Adenosyl-L-methionine + H+ <=> S-Adenosylmethioninamine + CO2 (R00178, EC 4.1.1.50). Catalysed by S-adenosylmethionine decarboxylase: TSC_c18090, speD (TSC_c19010).
- L-Arginine <=> Urea + L-Ornithine. L-Arginine + H2O <=> L-Ornithine + Urea (R00551, EC 3.5.3.1). Catalysed by arginase: rocF (TSC_c05900).
- L-Arginine <=> Agmatine. L-Arginine <=> Agmatine + CO2 (R00566, EC 4.1.1.19). Catalysed by arginine decarboxylase: speA (TSC_c23290).
- N1-(3-Aminopropyl)agmatine <=> Spermidine. N1-(3-Aminopropyl)agmatine + H2O <=> Spermidine + Urea (R10347, EC 3.5.3.24). Catalysed by N1-aminopropylagmatine ureohydrolase: speB (TSC_c09730).
- Prephenate <=> 3-(4-Hydroxyphenyl)pyruvate. Prephenate + NAD+ <=> 3-(4-Hydroxyphenyl)pyruvate + CO2 + NADH + H+ (R01728, EC 1.3.1.12). Catalysed by prephenate dehydrogenase: tyrA (TSC_c07200).
- Isocitrate <=> Oxalosuccinate. Isocitrate + NADP+ <=> Oxalosuccinate + NADPH + H+ (R01899, EC 1.1.1.42). Catalysed by isocitrate dehydrogenase: icd1 (TSC_c18520).
- Oxalosuccinate <=> 2-Oxoglutarate. Oxalosuccinate <=> 2-Oxoglutarate + CO2 (R00268, EC 1.1.1.42). Catalysed by isocitrate dehydrogenase: icd1.
- (S)-Malate <=> Fumarate. (S)-Malate <=> Fumarate + H2O (R01082, EC 4.2.1.2). Catalysed by fumarate hydratase, class II: fumC (TSC_c08360).
- D-Glucose 1-phosphate <=> alpha-D-Glucose 6-phosphate (R00959, EC 5.4.2.2). Catalysed by phosphoglucomutase: pgm (TSC_c01410).
- alpha-D-Glucose 6-phosphate <=> beta-D-Glucose 6-phosphate (R02739, EC 5.3.1.9). Catalysed by glucose-6-phosphate isomerase: pgi (TSC_c00890).
- beta-D-Glucose 6-phosphate <=> D-Glucono-1,5-lactone 6-phosphate. beta-D-Glucose 6-phosphate + NADP+ <=> D-Glucono-1,5-lactone 6-phosphate + NADPH + H+ (R02736, EC 1.1.1.363, 1.1.1.49). Catalysed by glucose-6-phosphate 1-dehydrogenase: zwf (TSC_c11210).
- D-Glucono-1,5-lactone 6-phosphate <=> 6-Phospho-D-gluconate. D-Glucono-1,5-lactone 6-phosphate + H2O <=> 6-Phospho-D-gluconate (R02035, EC 3.1.1.31). Catalysed by 6-phosphogluconolactonase: TSC_c11230.
- 6-Phospho-D-gluconate <=> D-Ribulose 5-phosphate. 6-Phospho-D-gluconate + NADP+ <=> D-Ribulose 5-phosphate + CO2 + NADPH + H+ (R01528, EC 1.1.1.44). Catalysed by 6-phosphogluconate dehydrogenase: TSC_c11220.
- 6-Phospho-D-gluconate <=> D-Ribulose 5-phosphate. 6-Phospho-D-gluconate + NAD+ <=> D-Ribulose 5-phosphate + CO2 + NADH + H+ (R10221, EC 1.1.1.343). Catalysed by 6-phosphogluconate dehydrogenase: TSC_c11220.
- beta-D-Glucose 6-phosphate <=> D-Glucono-1,5-lactone 6-phosphate. beta-D-Glucose 6-phosphate + NAD+ <=> D-Glucono-1,5-lactone 6-phosphate + NADH + H+ (R10907, EC 1.1.1.363). Catalysed by glucose-6-phosphate 1-dehydrogenase: zwf.
- alpha-D-Glucose 6-phosphate <=> beta-D-Fructose 6-phosphate (R02740, EC 5.3.1.9). Catalysed by glucose-6-phosphate isomerase: pgi.
- alpha-D-Glucose 6-phosphate <=> D-Fructose 6-phosphate (R13199, EC 5.3.1.9). Catalysed by glucose-6-phosphate isomerase: pgi.
- D-Glucose 1-phosphate <=> D-Glucose 6-phosphate (R08639, EC 5.4.2.2). Catalysed by phosphoglucomutase: pgm.
- D-Glucose 6-phosphate <=> D-Glucose. ATP + D-Glucose <=> ADP + D-Glucose 6-phosphate (R00299, EC 2.7.1.2). Catalysed by glucokinase: TSC_c23930.
- D-Glucose 6-phosphate <=> D-Fructose 6-phosphate (R00771, EC 5.3.1.9). Catalysed by glucose-6-phosphate isomerase: pgi.
- 1D-myo-Inositol 3-phosphate <=> myo-Inositol. 1D-myo-Inositol 3-phosphate + H2O <=> myo-Inositol + Orthophosphate (R01187, EC 3.1.3.25). Catalysed by myo-inositol-1(or 4)-monophosphatase: TSC_c21550.
- Starch <=> D-Glucose 1-phosphate. Starch + Orthophosphate <=> Amylose + D-Glucose 1-phosphate (R02111, EC 2.4.1.1). Catalysed by glycogen phosphorylase: malP (TSC_c15050); 4-alpha-glucanotransferase: malQ (TSC_c08040).
- Starch <=> Maltose + Dextrin. Starch <=> Dextrin + Maltose (R02112, EC 3.2.1.133). Catalysed by cyclomaltodextrinase / maltogenic alpha-amylase / neopullulanase: TSC_c10950, TSC_c21940.
- Maltodextrin <=> Maltose. Maltodextrin + H2O <=> Maltose (R11262, EC 3.2.1.133). Catalysed by cyclomaltodextrinase / maltogenic alpha-amylase / neopullulanase: TSC_c10950, TSC_c21940.
- L-Homoserine <=> O-Succinyl-L-homoserine. Succinyl-CoA + L-Homoserine <=> CoA + O-Succinyl-L-homoserine (R01777, EC 2.3.1.46). Catalysed by homoserine O-acetyltransferase/O-succinyltransferase: metX (TSC_c13450).
- Succinate <=> Succinyl-CoA. ATP + Succinate + CoA <=> ADP + Orthophosphate + Succinyl-CoA (R00405, EC 6.2.1.5). Catalysed by succinyl-CoA synthetase alpha subunit: sucD (TSC_c08050); succinyl-CoA synthetase beta subunit: TSC_c08060.
- Succinate <=> Fumarate. Quinone + Succinate <=> Hydroquinone + Fumarate (R02164, EC 1.3.5.1). Catalysed by succinate dehydrogenase flavoprotein subunit: sdhA (TSC_c18970); succinate dehydrogenase iron-sulfur subunit: sdhB1 (TSC_c17730), sdhB2 (TSC_c18960); succinate dehydrogenase cytochrome b subunit: sdhC (TSC_c18990); succinate dehydrogenase membrane anchor subunit: TSC_c18980.
- Penicillin <=> 6-Aminopenicillanate. Penicillin + H2O <=> Carboxylate + 6-Aminopenicillanate (R02170, EC 3.5.1.11). Catalysed by penicillin G amidase: TSC_c04470.
- Fe-coproporphyrin III <=> Coproporphyrin III. Fe-coproporphyrin III + 2 H+ <=> Coproporphyrin III + Fe2+ (R11329, EC 4.99.1.9). Catalysed by protoporphyrin/coproporphyrin ferrochelatase: hemH.
- Aminofructose 6-phosphate <=> Iminoerythrose 4-phosphate. Aminofructose 6-phosphate + D-Ribose 5-phosphate <=> Iminoerythrose 4-phosphate + Sedoheptulose 7-phosphate (R06590, EC 2.2.1.1). Catalysed by transketolase: tkt.
- AMP <=> ADP. ATP + AMP <=> 2 ADP (R00127, EC 2.7.4.3). Catalysed by adenylate kinase: adk (TSC_c22230).
- IMP <=> 1-(5'-Phosphoribosyl)-5-formamido-4-imidazolecarboxamide. IMP + H2O <=> 1-(5'-Phosphoribosyl)-5-formamido-4-imidazolecarboxamide (R01127, EC 3.5.4.10). Catalysed by phosphoribosylaminoimidazolecarboxamide formyltransferase / IMP cyclohydrolase: purH (TSC_c10260).
- IMP <=> Xanthosine 5'-phosphate. IMP + NAD+ + H2O <=> Xanthosine 5'-phosphate + NADH + H+ (R01130, EC 1.1.1.205). Catalysed by IMP dehydrogenase: guaB (TSC_c04810).
- Xanthosine 5'-phosphate <=> Xanthine. Xanthosine 5'-phosphate + Diphosphate <=> Xanthine + 5-Phospho-alpha-D-ribose 1-diphosphate (R02142, EC 2.4.2.8). Catalysed by hypoxanthine phosphoribosyltransferase: hpt (TSC_c22600).
- Xanthosine 5'-phosphate <=> Xanthosine. Xanthosine 5'-phosphate + H2O <=> Xanthosine + Orthophosphate (R02719, EC 3.1.3.5). Catalysed by 5'/3'-nucleotidase: surE1 (TSC_c00370), surE3 (TSC_c16820); 5'-nucleotidase / UDP-sugar diphosphatase: surE2 (TSC_c05110).
- Xanthosine <=> Xanthine. Xanthosine + Orthophosphate <=> Xanthine + alpha-D-Ribose 1-phosphate (R02297, EC 2.4.2.1). Catalysed by purine-nucleoside phosphorylase: TSC_c07790; purine-nucleoside phosphorylase: deoD (TSC_c05510).
- Sulfate <=> Adenylyl sulfate. ATP + Sulfate <=> Diphosphate + Adenylyl sulfate (R00529, EC 2.7.7.4). Catalysed by sulfate adenylyltransferase: sat (TSC_c11730).
- 5-Phosphoribosylamine <=> 5-Phospho-alpha-D-ribose 1-diphosphate. 5-Phosphoribosylamine + Diphosphate + L-Glutamate <=> L-Glutamine + 5-Phospho-alpha-D-ribose 1-diphosphate + H2O (R01072, EC 2.4.2.14). Catalysed by amidophosphoribosyltransferase: purF (TSC_c21840).
- L-Leucine <=> 4-Methyl-2-oxopentanoate. L-Leucine + 2-Oxoglutarate <=> 4-Methyl-2-oxopentanoate + L-Glutamate (R01090, EC 2.6.1.42). Catalysed by branched-chain amino acid aminotransferase: ilvE.
- Butanoyl-CoA <=> Crotonoyl-CoA. Butanoyl-CoA + FAD <=> FADH2 + Crotonoyl-CoA (R01175, EC 1.3.8.7). Catalysed by acyl-CoA dehydrogenase: TSC_c08970, TSC_c13020.
- beta-D-Glucose <=> beta-D-Glucose 6-phosphate. ATP + beta-D-Glucose <=> ADP + beta-D-Glucose 6-phosphate (R01600, EC 2.7.1.2). Catalysed by glucokinase: TSC_c23930.
- Apo-[acyl-carrier protein] <=> Acyl-carrier protein. CoA + Apo-[acyl-carrier protein] <=> Adenosine 3',5'-bisphosphate + Acyl-carrier protein (R01625, EC 2.7.8.7). Catalysed by holo-[acyl-carrier protein] synthase: acpS (TSC_c20770).
- alpha-D-Glucose <=> alpha-D-Glucose 6-phosphate. ATP + alpha-D-Glucose <=> ADP + alpha-D-Glucose 6-phosphate (R01786, EC 2.7.1.2). Catalysed by glucokinase: TSC_c23930.
- Homoisocitrate <=> 2-Oxoadipate. Homoisocitrate + NAD+ <=> 2-Oxoadipate + CO2 + NADH + H+ (R01934, EC 1.1.1.87). Catalysed by homoisocitrate dehydrogenase: icd2 (TSC_c20650).
- (S)-3-Hydroxybutanoyl-CoA <=> Crotonoyl-CoA. (S)-3-Hydroxybutanoyl-CoA <=> Crotonoyl-CoA + H2O (R03026, EC 4.2.1.150). Catalysed by short-chain-enoyl-CoA hydratase: crt (TSC_c05520).
- (S)-2-Methylbutanoyl-CoA <=> 2-Methylbut-2-enoyl-CoA. (S)-2-Methylbutanoyl-CoA + Acceptor <=> 2-Methylbut-2-enoyl-CoA + Reduced acceptor (R03172, EC 1.3.8.7). Catalysed by acyl-CoA dehydrogenase: TSC_c08970, TSC_c13020.
- Links (S)-2-Methylbutanoyl-CoA and CoA. (S)-2-Methylbutanoyl-CoA + Enzyme N6-(dihydrolipoyl)lysine <=> CoA + [Dihydrolipoyllysine-residue (2-methylpropanoyl)transferase] S-(2-methylbutanoyl)dihydrolipoyllysine (R03174, EC 2.3.1.168). Catalysed by 2-oxoisovalerate dehydrogenase E2 component (dihydrolipoyl transacylase): TSC_c02360.
- 5-Phosphoribosylamine <=> 5'-Phosphoribosylglycinamide. ATP + 5-Phosphoribosylamine + Glycine <=> ADP + Orthophosphate + 5'-Phosphoribosylglycinamide (R04144, EC 6.3.4.13). Catalysed by phosphoribosylamine---glycine ligase: purD (TSC_c07330).
- 5'-Phosphoribosylglycinamide <=> 5'-Phosphoribosyl-N-formylglycinamide. 10-Formyltetrahydrofolate + 5'-Phosphoribosylglycinamide <=> Tetrahydrofolate + 5'-Phosphoribosyl-N-formylglycinamide (R04325, EC 2.1.2.2). Catalysed by phosphoribosylglycinamide formyltransferase 1: purN (TSC_c07320).
- 5'-Phosphoribosyl-N-formylglycinamide <=> 2-(Formamido)-N1-(5'-phosphoribosyl)acetamidine. ATP + 5'-Phosphoribosyl-N-formylglycinamide + L-Glutamine + H2O <=> ADP + Orthophosphate + 2-(Formamido)-N1-(5'-phosphoribosyl)acetamidine + L-Glutamate (R04463, EC 6.3.5.3). Catalysed by phosphoribosylformylglycinamidine synthase subunit PurS: purS (TSC_c21800); phosphoribosylformylglycinamidine synthase subunit PurQ / glutaminase: purQ; phosphoribosylformylglycinamidine synthase subunit PurL: purL (TSC_c21830).
- 2-(Formamido)-N1-(5'-phosphoribosyl)acetamidine <=> Aminoimidazole ribotide. ATP + 2-(Formamido)-N1-(5'-phosphoribosyl)acetamidine <=> ADP + Orthophosphate + Aminoimidazole ribotide (R04208, EC 6.3.3.1). Catalysed by phosphoribosylformylglycinamidine cyclo-ligase: purM (TSC_c01520).
- Aminoimidazole ribotide <=> 5-Carboxyamino-1-(5-phospho-D-ribosyl)imidazole. ATP + Aminoimidazole ribotide + HCO3- <=> ADP + Orthophosphate + 5-Carboxyamino-1-(5-phospho-D-ribosyl)imidazole (R07404, EC 6.3.4.18). Catalysed by 5-(carboxyamino)imidazole ribonucleotide synthase: purK (TSC_c06220).
- 5-Carboxyamino-1-(5-phospho-D-ribosyl)imidazole <=> 1-(5-Phospho-D-ribosyl)-5-amino-4-imidazolecarboxylate (R07405, EC 5.4.99.18). Catalysed by 5-(carboxyamino)imidazole ribonucleotide mutase: purE (TSC_c06230).
- 1-(5-Phospho-D-ribosyl)-5-amino-4-imidazolecarboxylate <=> 1-(5'-Phosphoribosyl)-5-amino-4-(N-succinocarboxamide)-imidazole. ATP + 1-(5-Phospho-D-ribosyl)-5-amino-4-imidazolecarboxylate + L-Aspartate <=> ADP + Orthophosphate + 1-(5'-Phosphoribosyl)-5-amino-4-(N-succinocarboxamide)-imidazole (R04591, EC 6.3.2.6). Catalysed by phosphoribosylaminoimidazole-succinocarboxamide synthase: purC (TSC_c21790).
- 1-(5'-Phosphoribosyl)-5-amino-4-(N-succinocarboxamide)-imidazole <=> 1-(5'-Phosphoribosyl)-5-amino-4-imidazolecarboxamide. 1-(5'-Phosphoribosyl)-5-amino-4-(N-succinocarboxamide)-imidazole <=> Fumarate + 1-(5'-Phosphoribosyl)-5-amino-4-imidazolecarboxamide (R04559, EC 4.3.2.2). Catalysed by adenylosuccinate lyase: purB (TSC_c21760).
- 1-(5'-Phosphoribosyl)-5-amino-4-imidazolecarboxamide <=> 1-(5'-Phosphoribosyl)-5-formamido-4-imidazolecarboxamide. 10-Formyltetrahydrofolate + 1-(5'-Phosphoribosyl)-5-amino-4-imidazolecarboxamide <=> Tetrahydrofolate + 1-(5'-Phosphoribosyl)-5-formamido-4-imidazolecarboxamide (R04560, EC 2.1.2.3). Catalysed by phosphoribosylaminoimidazolecarboxamide formyltransferase / IMP cyclohydrolase: purH.
- Homoisocitrate <=> (Z)-But-1-ene-1,2,4-tricarboxylate. Homoisocitrate <=> (Z)-But-1-ene-1,2,4-tricarboxylate + H2O (R04371, EC 4.2.1.114). Catalysed by methanogen homoaconitase large subunit: hacA; methanogen homoaconitase small subunit: hacB.
- 2-Octaprenyl-6-methoxy-1,4-benzoquinone <=> 2-Octaprenyl-3-methyl-6-methoxy-1,4-benzoquinone. 2-Octaprenyl-6-methoxy-1,4-benzoquinone + S-Adenosyl-L-methionine <=> 2-Octaprenyl-3-methyl-6-methoxy-1,4-benzoquinone + S-Adenosyl-L-homocysteine (R04990). Catalysed by demethylmenaquinone methyltransferase / 2-methoxy-6-polyprenyl-1,4-benzoquinol methylase: ubiE.
- D-Fructose <=> D-Fructose 6-phosphate. ATP + D-Fructose <=> ADP + D-Fructose 6-phosphate (R00760, EC 2.7.1.4). Catalysed by fructokinase: TSC_c00510, TSC_p800030.
- Sucrose <=> D-Fructose. Sucrose + H2O <=> D-Fructose + D-Glucose (R00801, EC 3.2.1.20). Catalysed by alpha-glucosidase: TSC_c19240, TSC_c19500, TSC_c23400.
- (S)-3-Methyl-2-oxopentanoic acid + Enzyme N6-(lipoyl)lysine <=> [Dihydrolipoyllysine-residue (2-methylpropanoyl)transferase] S-(2-methylbutanoyl)dihydrolipoyllysine + CO2 (R04225, EC 1.2.4.4). Catalysed by 2-oxoisovalerate dehydrogenase E1 component subunit alpha: acoA (TSC_c02400); 2-oxoisovalerate dehydrogenase E1 component subunit beta: acoB (TSC_c02390).
- Enzyme N6-(dihydrolipoyl)lysine + NAD+ <=> Enzyme N6-(lipoyl)lysine + NADH + H+ (R07618, EC 1.8.1.4). Catalysed by dihydrolipoyl dehydrogenase: lpdA1, lpdA2.

## Other genes on the map
- ppdK (TSC_c10590): pyruvate, phosphate dikinase [K01006; EC 2.7.9.1]
- plsX (TSC_c03590): fatty acid/phospholipid synthesis protein PlsX [K03621; EC 2.3.1.274]
- argB2 (TSC_c01940): acetylglutamate kinase [K05828; EC 2.7.2.17, 2.7.2.19]
- argC1 (TSC_c01930): N-acetyl-gamma-glutamyl-phosphate reductase [K05829; EC 1.2.1.103, 1.2.1.106]
- rocD (TSC_c03550): ornithine aminotransferase [K05830; EC 2.6.1.118, 2.6.1.124]

## Modules complete in this genome
- Valine/isoleucine biosynthesis, pyruvate => valine / 2-oxobutanoate => isoleucine (M00019)
- Tryptophan biosynthesis, chorismate => tryptophan (M00023)
- Glyoxylate cycle (M00012)
- Threonine biosynthesis, aspartate => homoserine => threonine (M00018)
- Leucine biosynthesis, 2-oxoisovalerate => 2-oxoisocaproate (M00432)
